Faecimonas_gallistercoris_corn_gapFilled_adapted (ParkinsonLab/Chicken_microbiome): pyrimidine deoxyribonucleosides degradation
Organism: an organism or community that the file does not name
9 reactions and 1 gene.

1. thymidine:phosphate deoxy-alpha-D-ribosyltransferase, EC 2.4.2.2, 2.4.2.4
   Phosphate + Thymidine ⇌ Thymine + deoxyribose-1-phosphate  (cytosol)
   Genes: k141_353_3264_4442

2. Deoxyguanosine:orthophosphate ribosyltransferase, EC 2.4.2.2, 2.4.2.4
   Phosphate + Deoxyguanosine ⇌ deoxyribose-1-phosphate + Guanine  (cytosol)
   Genes: k141_353_3264_4442

3. deoxyuridine:orthophosphate 2-deoxy-D-ribosyltransferase, EC 2.4.2.2, 2.4.2.4
   Phosphate + Deoxyuridine ⇌ Uracil + deoxyribose-1-phosphate  (cytosol)
   Genes: k141_353_3264_4442

4. Uridine:phosphate alpha-D-ribosyltransferase, EC 2.4.2.2, 2.4.2.3
   Phosphate + Uridine ⇌ Ribose 1-phosphate + Uracil  (cytosol)
   Genes: k141_353_3264_4442

5. Cytidine:orthophosphate alpha-D-ribosyltransferase, EC 2.4.2.3, 2.4.2.2
   Phosphate + Cytidine ⇌ Ribose 1-phosphate + Cytosine  (cytosol)
   Genes: k141_353_3264_4442

6. Deoxyinosine:orthophosphate ribosyltransferase, EC 2.4.2.2, 2.4.2.4
   Phosphate + Deoxyinosine ⇌ deoxyribose-1-phosphate + HYXN  (cytosol)
   Genes: k141_353_3264_4442

7. 5-fluorodeoxyuridine:phosphate deoxy-alpha-D-ribosyltransferase, EC 2.4.2.2, 2.4.2.4
   deoxyribose-1-phosphate + 5-FU ⇌ Phosphate + Floxuridine  (cytosol)
   Genes: k141_353_3264_4442

8. Pyrimidine-nucleoside:orthophosphate alpha-D-ribosyltransferase, EC 2.4.2.3, 2.4.2.2
   Phosphate + N-D-Ribosylpyrimidine → H+ + Ribose 1-phosphate + Pyrimidine  (cytosol)
   Genes: k141_353_3264_4442

9. 5'-deoxy-5-fluorouridine:phosphate deoxy-alpha-D-ribosyltransferase, EC 2.4.2.2, 2.4.2.4
   Phosphate + Doxifluridine ⇌ 5-FU + 5-Deoxyribose-1-phosphate  (cytosol)
   Genes: k141_353_3264_4442